Organism: Saccharomyces cerevisiae
Category: Metabolite Pathway / Metabolic

## Summary
The biosynthesis of cardiolipin (CL) begins in the endoplasmic reticulum. Glycerone phosphate interacts with an NADPH resulting in the release of NADP and glycerol 3-phosphate. Glycerol 3-phosphate reacts with glycerol-3-phosphate O-acyltransferase resulting in the release of 1-acyl-sn-glycerol 3-phosphate (lysophosphatidic acid or LysoPA). The resulting compound reacts with an acyl-CoA via lysophosphatidate acyltransferase, resulting in the release of a phosphatidic acid (PA or 1,2-diacyl-sn-glycerol 3-phosphate). Phosphatidic acid is transported to the mitochondrial outer membrane. Once in, it gets transported into the mitochondrial inner membrane. The phosphatidic acid reacts with cytidine triphosphate through a phosphatidate cytidyltransferase resulting in the release of a CDP-diacylglycerol (CDP-DG). The resulting compound reacts with a glycerol 3-phosphate through a CDP-diacylglycerol-glycerol-3-phosphate 3-phosphatidyltransferase resulting in the release of cytidine monophosphate and phosphatidylglycerophosphate (PGP). PGP reacts with phosphatidylglycerophosphatase GEP4 resulting in the release of phosphatidylglycerol (PG). PG reacts with a CDP-DG through a cardiolipin synthase resulting in the release of CL and cytidine monophosphate. Cardiolipin remodelling begins with the removal of an acyl chain to form 1-monolysocardiolipin (1-MLCL) via the lipase Cld1p. This is followed by the enzyme Taz1p transferring an acyl chain from a phospholipid (e.g. phosphatidylcholine) to reform cardiolipin.

## Proteins
Glycerol-3-phosphate O-acyltransferase 2 (GPT2, P36148); Glycerol-3-phosphate O-acyltransferase 1 (SCT1, P32784); acyl-CoA:lyso-phospholipid acyltransferase (ALE1, Q08548); Probable 1-acyl-sn-glycerol-3-phosphate acyltransferase (SLC1, P33333); Lipase 4 (TGL4, P36165); Lysophosphatidic acid:oleoyl-CoA acyltransferase 1 (LOA1, Q06508); Lipase 5 (TGL5, Q12043); CDP-diacylglycerol--glycerol-3-phosphate 3-phosphatidyltransferase (PGS1, P25578); Phosphatidate cytidylyltransferase, mitochondrial (TAM41, P53230); Phosphatidylglycerophosphatase GEP4, mitochondrial (GEP4, P38812); Protein UPS1, mitochondrial (UPS1, Q05776); Mitochondrial distribution and morphology protein 34 (MDM34, P53083); Phosphatidate cytidylyltransferase (CDS1, P38221); Mitochondrial distribution and morphology protein 35 (MDM35, O60200); Maintenance of mitochondrial morphology protein 1 (MMM1, P41800); Mitochondrial distribution and morphology protein 10 (MDM10, P18409); Mitochondrial distribution and morphology protein 12 (MDM12, Q92328); Cardiolipin synthase (CMP-forming) (CRD1, Q07560); lipase Cldp1 (CENPK1137D_3078, N1P9W4); transacylase Taz1p (CENPK1137D_1833, N1NWI7)

## Metabolites
(2E)-Hexadecenoyl-CoA; 1-MLCL(0:0/14:0/14:0/14:0); 1-palmitoylglycerol 3-phosphate; 2-MLCL(14:0/14:0/14:0/0:0); CDP-DG(14:0/14:0); CDP-DG(14:0/28:1(11Z)); CL(14:0/14:0/14:0/28:1(11Z)); Coenzyme A; Cytidine monophosphate; Cytidine triphosphate; Glycerol 3-phosphate; Glycerone phosphate; Hydrogen Ion; NADP; NADPH; PA(14:0/14:0); PG(14:0/14:0); PGP(14:0/14:0); Palmityl-CoA; Phosphate; Pyrophosphate; Water

## Reactions and transport
1. Hydrogen Ion + Glycerone phosphate + NADPH => NADP + Glycerol 3-phosphate
2. (2E)-Hexadecenoyl-CoA + Glycerol 3-phosphate => Coenzyme A + 1-palmitoylglycerol 3-phosphate; catalysed by Glycerol-3-phosphate O-acyltransferase (GPT2, SCT1)
3. Palmityl-CoA + 1-palmitoylglycerol 3-phosphate => Coenzyme A + PA(14:0/14:0); catalysed by oleoyl-CoA: lysophosphatidate acyltransferase (LOA1, ALE1, TGL4, SLC1, TGL5)
4. Transport: PA(14:0/14:0) [Mitochondrial Outer Membrane] => PA(14:0/14:0) [Inner Membrane]; transporter: Ups1/Mdm35p heterodimer (UPS1, MDM35)
5. Transport: PA(14:0/14:0) [Endoplasmic Reticulum] => PA(14:0/14:0) [Mitochondrial Outer Membrane]; transporter: ERMES COMPLEX (MMM1, MDM12, MDM10, MDM34)
6. PA(14:0/14:0) + Cytidine triphosphate + Hydrogen Ion => CDP-DG(14:0/14:0) + Pyrophosphate; catalysed by Phosphatidate cytidylyltransferase (CDS1, TAM41); EC 2.7.7.41
7. CDP-DG(14:0/14:0) + Glycerol 3-phosphate => Cytidine monophosphate + Hydrogen Ion + PGP(14:0/14:0); catalysed by CDP-diacylglycerol--glycerol-3-phosphate 3-phosphatidyltransferase (PGS1); EC 2.7.8.5
8. Water + PGP(14:0/14:0) => PG(14:0/14:0) + Phosphate; catalysed by Phosphatidylglycerophosphatase GEP4, mitochondrial (GEP4); EC 3.1.3.27
9. CDP-DG(14:0/28:1(11Z)) + PG(14:0/14:0) => Cytidine monophosphate + Hydrogen Ion + CL(14:0/14:0/14:0/28:1(11Z)); catalysed by Cardiolipin synthase (CMP-forming) (CRD1); EC 2.7.8.41
10. CL(14:0/14:0/14:0/28:1(11Z)) => CL(14:0/14:0/14:0/28:1(11Z)) (the change is not specified)
11. CL(14:0/14:0/14:0/28:1(11Z)) => 1-MLCL(0:0/14:0/14:0/14:0); catalysed by lipase Cldp1 (CENPK1137D_3078)
12. 1-MLCL(0:0/14:0/14:0/14:0) => 2-MLCL(14:0/14:0/14:0/0:0)
13. 2-MLCL(14:0/14:0/14:0/0:0) => 2-MLCL(14:0/14:0/14:0/0:0) (the change is not specified)
14. 2-MLCL(14:0/14:0/14:0/0:0) => CL(14:0/14:0/14:0/28:1(11Z)); catalysed by transacylase Taz1p (CENPK1137D_1833)

## References
PMID 8196651, PMID 7961476, PMID 15210723, PMID 7476212, PMID 8789261, PMID 9169874, PMID 11544256, PMID 8196765, PMID 24374639, PMID 7608137, PMID 1332308, PMID 8972579, PMID 8203164

Pathway: Cardiolipin Biosynthesis CL(14:0/14:0/14:0/28:1(11Z)) (SMP0007228, PW008086)